Lactobacillus tucceti DSM 20183 (Tjmoutinho/Lactobacillus): Streptomycin biosynthesis
Organism: Companilactobacillus tucceti
3 reactions and 3 genes.
The model file names no subsystems; reactions are grouped by the subsystem or pathway that their identifiers have in BiGG, VMH, KEGG or MetaCyc, so a group may be only a fragment of its pathway.

- H2O + Inositol 3-phosphate => Phosphate + L-Inositol in the cytosol. 1D-myo-Inositol 3-phosphate phosphohydrolase (EC 3.1.3.25), encoded by 1423811_._3_._peg_._889.
- ATP + Streptomycin <=> ADP + Streptomycin 6-phosphate in the cytosol. ATP:streptomycin 6-phosphotransferase (EC 2.7.1.72), encoded by 1423811_._3_._peg_._1499.
- ATP + D-Glucose <=> ADP + H+ + D-glucose-6-phosphate in the cytosol. ATP:D-glucose 6-phosphotransferase (EC 2.7.1.1, 2.7.1.2), encoded by 1423811_._3_._peg_._62.

Genes: 1423811_._3_._peg_._889, 1423811_._3_._peg_._1499, 1423811_._3_._peg_._62